One subsystem of 747.973 (emmamglass/PATHGENN), a genome-scale metabolic model of Pasteurella multocida: 3 reactions and 3 genes.
The model file names no subsystems; reactions are grouped by the subsystem or pathway that their identifiers have in BiGG, VMH, KEGG or MetaCyc, so a group may be only a fragment of its pathway.
Identifiers like poi:BOP93_21200 are KEGG genes, often of other species, which seem to stand in for this genome's matching genes.

1. rxn07804, EC 1.-.-.-
   Trinitrotoluene + 2 NADPH + 2 H+ <=> 4-Hydroxylamino-2,6-dinitrotoluene + H2O + 2 NADP  (cytosol)
   Genes: poi:BOP93_21200 or oci:FEZ18_14110 or fek:C1H87_22195

2. rxn07807, EC 1.-.-.-
   2 NADH + 2 H+ + Trinitrotoluene <=> H2O + 2 NAD + 4-Hydroxylamino-2,6-dinitrotoluene  (cytosol)
   Genes: poi:BOP93_21200 or oci:FEZ18_14110 or fek:C1H87_22195

3. rxn07832, EC 1.-.-.-
   2 NADH + 2 H+ + Trinitrotoluene <=> 2-Hydroxylamino-4,6-dinitrotoluene + H2O + 2 NAD  (cytosol)
   Genes: poi:BOP93_21200 or oci:FEZ18_14110 or fek:C1H87_22195

Subsystem: Nitrotoluene degradation